One subsystem of AGORA2 Staphylococcus epidermidis UC7032, a genome-scale metabolic model of Staphylococcus epidermidis UC7032, version 2.01: 4 reactions and 7 genes.

1. CDP-3,6-dideoxy-D-glucose 2-epimerase
   CDP-3,6-dideoxy-D-glucose <=> CDP-3,6-dideoxy-D-mannose  (cytosol)
   Genes: WP_038813243.1 or L086_RS00225

2. ADP:glucose-1-phosphate adenylyltransferase
   ADP + D-Glucose 1-phosphate + H+ <=> ADP alpha-D-glucoside(2-) + phosphate  (cytosol)
   Genes: WP_038812667.1

3. ADP:D-ribose-5-phosphate adenylyltransferase
   ADP + H+ + alpha-D-Ribose 5-phosphate <=> ADPribose + phosphate  (cytosol)
   Genes: tagD or L086_RS10975

4. ATP:D-ribose-5-phosphate 1-phosphotransferase
   ATP + alpha-D-Ribose 5-phosphate <=> ADP + H+ + D-Ribose 1,5-bisphosphate  (cytosol)
   Genes: L086_RS00265 or WP_002474599.1

Subsystem: Nucleotide sugar metabolism